A KEGG organism pathway
Organism: Halobacterium hubeiense (Prokaryotes > Archaea > Methanobacteriota > Halobacterium)
Genes are placed on KEGG's reference pathway by orthology. The organism may not use every step.

[Reactions]
* 3'-Phosphoadenylyl sulfate => Sulfite. Thioredoxin + 3'-Phosphoadenylyl sulfate <=> Thioredoxin disulfide + Sulfite + Adenosine 3',5'-bisphosphate (R02021, EC 1.8.4.8). Catalysed by phosphoadenosine phosphosulfate reductase: Hhub_1533.
* Hydrogen sulfide => L-Cysteine. O-Acetyl-L-serine + Hydrogen sulfide <=> L-Cysteine + Acetate (R00897, EC 2.5.1.47). Catalysed by cysteine synthase: cysK (Hhub_2492), cysK3 (Hhub_3689).

Name of this pathway: Sulfur cycle - Halobacterium hubeiense
KEGG pathway hhb01320
Class: Pathway map
